Methionine and cysteine metabolism in Staphylococcus aureus M0648
Subsystem of AGORA2 Staphylococcus aureus M0648, a genome-scale metabolic model of Staphylococcus aureus M0648, version 2.01. It holds 19 reactions and 20 genes.

reaction | equation | compartment | EC | gene rule | PMID
Methyltransferase | 5 Methyltetrahydropteroyltri L glutamate + S-Adenosyl-L-homocysteine + H+ <-> S-Adenosyl-L-methionine + Tetrahydropteroyltri L glutamate | cytosol | 2.1.1.- | B457_RS09220 | -
S-adenosylhomocysteine nucleosidase reversible | S-Adenosyl-L-homocysteine + H2O <-> Adenine + S-Ribosyl-L-homocysteine | cytosol | 3.2.2.9 | B457_RS15495 and B457_RS15495 | -
S-ribosylhomocysteine cleavage enzyme | S-Ribosyl-L-homocysteine -> 4,5-dihydroxy-2,3-pentanedione + L-homocysteine | cytosol | 4.4.1.21 | B457_RS04480 | -
Cystathionine Beta-Synthase | L-homocysteine + L-serine -> L-cystathionine + H2O | cytosol | 4.2.1.22 | 1213721.3.1079_8.peg or 1213721.3.1133_5.peg | -
Cystathionine G-Lyase | L-cystathionine + H2O -> 2-Oxobutanoate + L-cysteine + Ammonium | cytosol | 4.4.1.1 | B457_RS09600 | -
O-succinylhomoserine lyase (elimination), reversible | H2O + O-Succinyl-L-homoserine <-> 2-Oxobutanoate + H+ + Ammonium + Succinate | cytosol | 4.2.99.9 | B457_RS09235 | -
O-succinylhomoserine lyase reversible | L-cysteine + O-Succinyl-L-homoserine <-> L-cystathionine + H+ + Succinate | cytosol | 4.2.99.9 | B457_RS09235 | -
cystathionine b-lyase | L-cystathionine + H2O -> L-homocysteine + Ammonium + Pyruvate | cytosol | 4.4.1.8 | B457_RS09230 | -
Methionine Synthase | 5-Methyltetrahydrofolate + L-homocysteine -> H+ + L-methionine + 5,6,7,8-Tetrahydrofolate | cytosol | 2.1.1.13 | - | -
Methionine Adenosyltransferase | ATP + H2O + L-methionine -> S-Adenosyl-L-methionine + phosphate + Diphosphate | cytosol | 2.5.1.6 | B457_RS16375 | -
L-methionine-S-oxide reductase, reversible | L-Methionine Sulfoxide + Reduced thioredoxin <-> H2O + L-methionine + Oxidized thioredoxin | cytosol | 1.8.4.13, 1.8.4.14 | B457_RS07045 or B457_RS14385 | -
cysteine synthase (Thiosulfate) | O-Acetyl-L-serine + Reduced thioredoxin + thiosulfate(2-) <-> Acetate + L-cysteine + H+ + Sulfite + Oxidized thioredoxin | cytosol | 2.5.1.47 | B457_RS07835 or B457_RS09880 | -
Cysteine Desulfhydrase | L-cysteine + H2O -> Hydrogen sulfide + Ammonium + Pyruvate | cytosol | 4.4.1.1 | B457_RS09600 or B457_RS09230 | -
cysteine synthase | O-Acetyl-L-serine + Hydrogen sulfide -> Acetate + L-cysteine + H+ | cytosol | 2.5.1.47 | 1213721.3.1079_8.peg or 1213721.3.1133_5.peg | -
O-Acetyl-L-homoserine succinate-lyase (adding cysteine) | O-Acetyl-L-homoserine + L-cysteine -> Acetate + L-cystathionine + H+ | cytosol | 2.5.1.48 | 1213721.3.1005.peg | -
5 methyltetrahydropteroyltriglutamate homocysteine S methyltransferase | 5 Methyltetrahydropteroyltri L glutamate + L-homocysteine -> L-methionine + Tetrahydropteroyltri L glutamate | cytosol | 2.1.1.14 | 1213721.3.1002_18.peg | -
homoserine O-trans-acetylase | Acetyl-CoA + L-homoserine <-> O-Acetyl-L-homoserine + CoA | cytosol | 2.3.1.31 | 1213721.3.653.peg | -
Serine acetyltransferase (EC 2.3.1.30) | Acetyl-CoA + L-serine -> O-Acetyl-L-serine + CoA | cytosol | 2.3.1.30 | 1213721.3.1149_1.peg or 1213721.3.1997_3.peg | -
L-Serine Ammonia-Lyase Ec:4.3.1.17 | L-serine -> Ammonium + Pyruvate | cytosol | 4.3.1.17 | B457_RS06400 and B457_RS06405 | -